Filifactor alocis ATCC 35896 (cgj-tang/MAMBO_MCMC_run), a genome-scale metabolic model of Filifactor alocis ATCC 35896: subsystems with one or two reactions
The model file names no subsystems; reactions are grouped by the subsystem or pathway that their identifiers have in BiGG, VMH, KEGG or MetaCyc, so a group may be only a fragment of its pathway.

COA SYNTHESIS
- 2-Dehydropantoate <-> 3-methyl-2-oxobutanoate + formaldehyde in the cytosol. 2 dehydropantoate formaldehyde lyase 3 methyl 2 oxobutanoate forming, encoded by g.26890.CDS.161.
- ATP + proton + Pantetheine 4'-phosphate -> Dephospho-CoA + Diphosphate in the cytosol. Phosphopantetheine adenylyltransferase (EC 2.7.7.3), encoded by 546269.3.peg.532.

Aminobenzoate degradation
- 4-hydroxybenzoate + proton <-> carbon dioxide + Phenol in the cytosol. 4 hydroxybenzoate carboxy lyase phenol forming, encoded by g.26890.CDS.100.
- 4-nitrophenyl phosphate(2-) + Water -> proton + hydrogenphosphate + 4-Hydroxynitrobenzene, p-Nitrophenol in the cytosol. 4-Nitrophenyl phosphate phosphohydrolase (EC 3.1.3.1, 3.1.3.2, 3.1.3.41), encoded by g.26890.CDS.198.

beta-Alanine metabolism
- 4-Aminobutanal + Water + Nicotinamide adenine dinucleotide phosphate <-> 4-Aminobutanoate + 2 proton + Nicotinamide adenine dinucleotide phosphate - reduced in the cytosol. 4-Aminobutyraldehyde:nad[c]+ oxidoreductase (EC 1.2.1.3), encoded by g.26890.CDS.1298.
- beta-Aminopropion aldehyde + Water + Nicotinamide adenine dinucleotide -> beta-alanine + 2 proton + Nicotinamide adenine dinucleotide - reduced in the cytosol. beta-Aminopropion aldehyde:NAD+ oxidoreductase (EC 1.2.1.36), encoded by g.26890.CDS.1298.

Lipids
- 2 2-methylbutanoyl-CoA(4-) + O2 -> 2 2-methylcrotonoyl-CoA(4-) + 2 Water in the cytosol. (S)-2-methylbutanoyl-CoA:oxygen 2,3-oxidoreductase (EC 1.3.8.1), encoded by g.26890.CDS.499 or g.26890.CDS.1533.

UREA CYCLE
- N(2)-acetyl-L-ornithine + Water <-> acetate + Ornithine in the cytosol. Acetylornithine deacetylase, reversible (EC 3.5.1.14, 3.5.1.16), encoded by g.26890.CDS.1159 or g.26890.CDS.1181.

Phenylalanine, tyrosine and tryptophan biosynthesis
- L-Arogenate + proton -> carbon dioxide + Water + L-phenylalanine in the cytosol. L-Arogenate hydro-lyase (EC 4.2.1.51), encoded by g.26890.CDS.193 or g.26890.CDS.1767.

Nicotinate and nicotinamide metabolism
- L-aspartate(1-) + Nicotinamide adenine dinucleotide -> 2 proton + Iminoaspartate + Nicotinamide adenine dinucleotide - reduced in the cytosol. L-aspartate oxidase (EC 1.4.3.16), encoded by g.26890.CDS.1629.
- proton + Nicotinate + 5-Phospho-alpha-D-ribose 1-diphosphate -> Nicotinate D-ribonucleotide + Diphosphate in the cytosol. NAPRTase (EC 6.3.4.21), encoded by g.26890.CDS.822.

Biotin metabolism
- Holocarboxylase (biotin covalent bound to Lys residue of apoC) + ATP + Bicarbonate -> ADP + Carboxybiotin-carboxyl-carrier protein + proton + hydrogenphosphate in the cytosol. biotin-carboxyl-carrier-protein:carbon-dioxide ligase (ADP-forming), encoded by g.26890.CDS.1068 and Unknown and g.26890.CDS.24 and g.26890.CDS.1229.

Nitrogen metabolism
- ATP + carbon dioxide + Ammonium <-> ADP + Carbamoyl phosphate + 2 proton in the cytosol. Carbamate kinase (EC 2.7.2.2), encoded by g.26890.CDS.652.
- carbon dioxide + Water <-> proton + Bicarbonate in the cytosol. carboxylic acid dissociation (EC 4.2.1.1), no gene assigned.

Membrane bioenergetics
- 2 Ferrocytochrome C [cytosol] + 6 proton [cytosol] + 0.5 O2 [cytosol] -> 2 Ferricytochrome c [cytosol] + Water [cytosol] + 4 proton [extracellular]. cytochrome-c oxidase (H+/e- = 2) (EC 1.9.3.1), encoded by Unknown and Unknown and Unknown and g.26890.CDS.1260.

Lysine biosynthesis
- Water + N6-Acetyl-LL-2,6-diaminoheptanedioate <-> LL-2,6-Diaminoheptanedioate + acetate in the cytosol. N-acetyl-L,L-diaminopimelate deacetylase (EC 3.5.1.47), encoded by g.26890.CDS.842 or g.26890.CDS.114.

Pyrimidine metabolism
- CTP + Water + proton -> Ammonium + UTP in the cytosol. dCTP deaminase (EC 3.5.4.13), encoded by g.26890.CDS.701.
- ITP(3-) + Uridine -> proton + IDP(3-) + UMP in the cytosol. Uridine kinase (ITP:Uridine) (EC 3.2.1.18), encoded by g.26890.CDS.550.

Riboflavin metabolism
- GTP + 3 Water -> 2,5-Diamino-6-hydroxy-4-(5-phosphoribosylamino)-pyrimidine + Formate + 2 proton + Diphosphate in the cytosol. GTP cyclohydrolase II (EC 3.5.4.25), encoded by g.26890.CDS.1731.
- 2,5-Diamino-6-hydroxy-4-(5-phosphoribosylamino)-pyrimidine + Water + proton -> 5-Amino-6-(5-phosphoribosylamino)uracil + Ammonium in the cytosol. diaminohydroxyphosphoribosylaminopyrimidine deaminase (EC 3.5.4.26), encoded by g.26890.CDS.1203 and g.26890.CDS.1203.

Porphyrin and chlorophyll metabolism
- 4 Fe2+ + 4 proton + O2 -> 4 Fe3+ + 2 Water in the cytosol. ferroxidase (EC 1.16.3.1), encoded by g.26890.CDS.73.

Cholesterol metabolism
- Farnesyl diphosphate + Isopentenyl diphosphate -> 2-trans,6-trans,10-trans-geranylgeranyl diphosphate(3-) + Diphosphate in the cytosol. farnesyltranstransferase (EC 2.5.1.29), encoded by g.26890.CDS.461 or g.26890.CDS.461 or g.26890.CDS.549.

N-Glycan biosynthesis
- Farnesyl diphosphate + Isopentenyl diphosphate -> Diphosphate + trans,trans,cis-Geranylgeranyl diphosphate in the cytosol. farnesyltranstransferase (trans,trans,cis-geranylgeranyl diphosphate-generating) (EC 6.3.2.17), encoded by g.26890.CDS.668.

Starch and sucrose metabolism
- 3-Phospho-D-glyceroyl phosphate + D-Glucose 1-phosphate + 3 proton <-> 3-Phospho-D-glycerate + D-Glucose 1,6-bisphosphate in the cytosol. 3 phospho D glyceroyl phosphate alpha D glucose 1 phosphate 6 phosphotransferase, encoded by g.26890.CDS.291.

Teichoic acid biosynthesis
- CTP + Glycerol 3-phosphate + proton -> CDPglycerol + Diphosphate in the cytosol. glycerol-3-phosphate cytidylyltransferase (EC 2.7.7.39), encoded by Unknown.
- all-trans-Hexaprenyl diphosphate + Isopentenyl diphosphate -> all-trans-Heptaprenyl diphosphate + Diphosphate in the cytosol. trans-hexaprenyltranstransferase (EC 2.5.1.30), encoded by g.26890.CDS.461 or (Unknown and g.26890.CDS.549).

Galactose metabolism
- D-Glucose 1-phosphate + proton + UTP <-> Diphosphate + UDPglucose in the cytosol. UTP-glucose-1-phosphate uridylyltransferase (EC 2.7.7.9), encoded by Unknown.

Purine synthesis
- ATP + Glycine + 5-Phospho-beta-D-ribosylamine -> ADP + N1-(5-Phospho-D-ribosyl)glycinamide + proton + hydrogenphosphate in the cytosol. phosphoribosylglycinamide synthetase (EC 6.3.4.13), encoded by 546269.3.peg.65.
- 10-Formyltetrahydrofolate + N1-(5-Phospho-D-ribosyl)glycinamide -> N2-Formyl-N1-(5-phospho-D-ribosyl)glycinamide + proton + 5,6,7,8-Tetrahydrofolate in the cytosol. phosphoribosylglycinamide formyltransferase, irreversible (EC 2.1.2.2), encoded by 546269.3.peg.67.

One carbon pool by folate
- S-Aminomethyldihydrolipoylprotein + 5,6,7,8-Tetrahydrofolate -> Dihydrolipolprotein + 5,10-Methylenetetrahydrofolate + Ammonium in the cytosol. glycine cleavage complex (EC 2.1.2.10), encoded by g.26890.CDS.304.

Glutathione metabolism
- L-cysteinylglycine + L-glutamate(1-) -> Reduced glutathione + Water in the cytosol. Gamma-glutamyltransferase (EC 2.3.2.2), encoded by Unknown.
- 2 Reduced glutathione + Hydrogen peroxide -> Oxidized glutathione + 2 Water in the cytosol. glutathione peroxidase (EC 1.11.1.9), encoded by g.26890.CDS.1304 or g.26890.CDS.1304.

Glyoxylate and dicarboxylate metabolism
- glyoxylate + Water + Nicotinamide adenine dinucleotide -> 2 proton + Nicotinamide adenine dinucleotide - reduced + oxalate(2-) in the cytosol. glyoxylate oxidase (EC 1.2.3.5), encoded by g.26890.CDS.1298.

Methylglyoxal Metabolism
- Water + (R)-S-lactoylglutathionate(1-) -> Reduced glutathione + proton + (R)-lactate in the cytosol. hydroxyacylglutathione hydrolase (EC 3.1.2.6), encoded by g.26890.CDS.482.

Alternate Carbon and Nitrogen source, Dipeptide Metabolism
- Glycylphenylalanine + Water <-> Glycine + L-phenylalanine in the cytosol. hydrolysis of glycylphenylalanine (EC 3.4.11.2, 3.4.13), encoded by g.26890.CDS.1272 or g.26890.CDS.1464 or g.26890.CDS.327 or g.26890.CDS.501 or g.26890.CDS.1719.

Amino acids and related molecules
- 3-hydroxy-2-methylpropanoate + Nicotinamide adenine dinucleotide -> 2-methyl-3-oxopropanoate + proton + Nicotinamide adenine dinucleotide - reduced in the cytosol. 3 hydroxyisobutyrate dehydrogenase (EC 1.1.1.31), encoded by g.26890.CDS.1242.

Lipopolysaccharide Biosynthesis / Recycling
- CTP + 3-Deoxy-D-manno-2-octulosonate -> CMP-3-deoxy-D-manno-octulosonate + Diphosphate in the cytosol. 3-deoxy-manno-octulosonate cytidylyltransferase (EC 2.7.7.38), encoded by g.26890.CDS.873.

Channel-type facilitator
- proton [extracellular] + potassium [cytosol] <-> proton [cytosol] + potassium [extracellular]. potassium proton antiporter, encoded by g.26890.CDS.1108 or g.26890.CDS.1670.

Phenylalanine metabolism
- L-Arogenate + Oxaloacetate <-> L-aspartate(1-) + Prephenate in the cytosol. L-arogenate:2-oxoglutarate aminotransferase (EC 2.6.1.57), encoded by 546269.3.peg.1548 or 546269.3.peg.628 or 546269.3.peg.64.

ATP-driven transport
- ATP [cytosol] + Water [cytosol] + L-lysinium(1+) [extracellular] -> ADP [cytosol] + proton [cytosol] + L-lysinium(1+) [cytosol] + hydrogenphosphate [cytosol]. L-lysine transport via ABC system (EC 3.6.3.21), encoded by Unknown.
- ATP [cytosol] + Water [cytosol] + Nitrate [extracellular] -> ADP [cytosol] + proton [cytosol] + Nitrate [cytosol] + hydrogenphosphate [cytosol]. nitrate transport via ABC system, encoded by g.26890.CDS.1357.

Nucleotides and nucleic acids
- dTTP + Nicotinamide adenine dinucleotide -> dTDP + proton + Nicotinamide adenine dinucleotide phosphate in the cytosol. NAD kinase (dTTP) (EC 2.7.1.23), encoded by g.26890.CDS.152.

Purine metabolism
- ATP + IDP(3-) <-> ADP + ITP(3-) in the cytosol. nucleoside-diphosphate kinase (ATP:IDP) (EC 2.7.4.6), no gene assigned.

Amino Acid Metabolism
- Glyceraldehyde 3-phosphate + L-glutamine + D-ribulose 5-phosphate(2-) -> L-glutamate(1-) + 3 Water + proton + hydrogenphosphate + Pyridoxal 5'-phosphate in the cytosol. Pyridoxine biosynthesis glutamine amidotransferase (EC 2.4.2.-), encoded by g.26890.CDS.1606.
- N(2)-acetyl-L-ornithine + L-glutamate(1-) <-> N-acetyl-L-glutamate(2-) + Ornithine in the cytosol. ornithine transacetylase (EC 2.3.1.35), encoded by 546269.3.peg.1688.

Pyrimidine synthesis
- Orotate + 5-Phospho-alpha-D-ribose 1-diphosphate -> Orotidine 5'-phosphate + Diphosphate in the cytosol. Orotidine-5'-phosphate pyrophosphate phosphoribosyltransferase (EC 2.4.2.10), encoded by 546269.3.peg.448.
- dTTP + Uridine -> dTDP + proton + UMP in the cytosol. uridine kinase (dTTP:Uridine) (EC 2.7.1.48), no gene assigned.

Peptidoglycan Metabolism
- UDP-N-acetylmuramoyl-L-alanyl-gamma-D-glutamyl-L-lysyl-D-alanyl-D-alanine + Undecaprenyl phosphate -> Undecaprenyl-diphospho-N-acetylmuramoyl-L-alanyl-gamma-D-glutamyl-L-lysyl-D-alanyl-D-alanine + UMP in the cytosol. phospho-N-acetylmuramoyl-pentapeptide-transferase (gamma-glutamate) (EC 2.7.8.13), encoded by g.26890.CDS.166.
- Undecaprenyl-diphospho-N-acetylmuramoyl-L-alanyl-gamma-D-glutamyl-L-lysyl-D-alanyl-D-alanine + UDP-N-acetyl-alpha-D-glucosamine(2-) -> proton + Undecaprenyl-diphospho-N-acetylmuramoyl-(N-acetylglucosamine)-L-alanyl-gamma-D-glutamyl-L-lysyl-D-alanyl-D-alanine + UDP in the cytosol. UDP-N-acetylglucosamine-N-acetylmuramyl-(pentapeptide)pyrophosphoryl-undecaprenol N-acetylglucosamine transferase (EC 2.4.1.227), encoded by g.26890.CDS.210.

Anaplerotic Reactions
- Water + Diphosphate -> proton + 2 hydrogenphosphate in the cytosol. inorganic diphosphatase (EC 3.6.1.1), no gene assigned.
- Water + triphosphate(5-) -> proton + hydrogenphosphate + Diphosphate in the cytosol. inorganic triphosphatase (EC 3.1.1.4), no gene assigned.

Central Metabolism
- ATP + hydrogenphosphate + pyruvate -> AMP + proton + Phosphoenolpyruvate + Diphosphate in the cytosol. Pyruvate,phosphate dikinase. (EC 2.7.9.1), encoded by g.26890.CDS.1561.

CoA Biosynthesis
- D-4'-Phosphopantothenate + ATP + L-cysteine -> N-((R)-4-Phosphopantothenoyl)-L-cysteine + AMP + proton + Diphosphate in the cytosol. phosphopantothenate-cysteine ligase (EC 3.1.3.4), encoded by 546269.3.peg.362.

Tyrosine, Tryptophan, and Phenylalanine Metabolism
- proton + Prephenate -> carbon dioxide + Water + keto-phenylpyruvate in the cytosol. prephenate dehydratase (EC 4.2.1.51), encoded by g.26890.CDS.193 or g.26890.CDS.1767.
- 2-Oxoglutarate + L-tyrosine <-> 3-(4-hydroxyphenyl)pyruvate + L-glutamate(1-) in the cytosol. tyrosine transaminase (EC 2.6.1.5), encoded by g.26890.CDS.498 or g.26890.CDS.843 or g.26890.CDS.1640.

Pentose and glucuronate interconversions
- L-Ribulose 5-phosphate <-> L-Xylulose 5-phosphate in the cytosol. L-ribulose-5-phosphate 3-epimerase (EC 5.1.3.22, 5.-.-.-), encoded by 546269.3.peg.1189.

Selenoamino acid metabolism
- Water + Se-Adenosylselenohomocysteine -> Adenosine + Selenohomocysteine in the cytosol. Se-Adenosylselenohomocysteine hydrolase (EC 3.3.1.1), encoded by g.26890.CDS.810.

Alanine, aspartate and glutamate metabolism
- pyruvate + L-serine <-> L-alanine + 3-hydroxypyruvate in the cytosol. serine-pyruvate aminotransferase (EC 2.6.1.51), encoded by Unknown and g.26890.CDS.1028.

Thiamine metabolism
- ATP + Thiamin -> AMP + proton + Thiamine diphosphate in the cytosol. Thiamin pyrophosphokinase (EC 2.7.6.2) (EC 4.2.3.1), encoded by g.26890.CDS.215.

Sulfur metabolism
- proton + Nicotinamide adenine dinucleotide phosphate - reduced + Oxidized thioredoxin <-> Nicotinamide adenine dinucleotide phosphate + Reduced thioredoxin in the cytosol. Thioredoxin reductase (EC 1.8.1.9), encoded by g.26890.CDS.1178.
- 2 Reduced glutathione + thiosulfate(2-) <-> Oxidized glutathione + Hydrogen sulfide + Sulfite in the cytosol. Thiosulfate thiol sulfurtransferase, encoded by g.26890.CDS.421 or g.26890.CDS.626.

Aminosugars metabolism
- UDP-N-acetyl-alpha-D-glucosamine(2-) <-> UDP-N-acetyl-D-galactosamine(2-) in the cytosol. UDP-N-acetylglucosamine 4-epimerase (EC 5.1.3.7), encoded by Unknown.

Purine catabolism
- Diphosphate + Xanthosine 5'-phosphate <-> 5-Phospho-alpha-D-ribose 1-diphosphate + Xanthine in the cytosol. Xanthine phosphoribosyltransferase, reversible (EC 2.4.2.22, 2.4.2.8), encoded by g.26890.CDS.449 or g.26890.CDS.986 or g.26890.CDS.1711 or g.26890.CDS.1589 or g.26890.CDS.426 or g.26890.CDS.1605 or g.26890.CDS.802 or g.26890.CDS.282 or g.26890.CDS.555 or g.26890.CDS.598 or g.26890.CDS.890 or g.26890.CDS.402.